One subsystem of 749219.3 (emmamglass/PATHGENN), a genome-scale metabolic model of Moraxella catarrhalis RH4: 8 reactions and 14 genes.
The model file names no subsystems; reactions are grouped by the subsystem or pathway that their identifiers have in BiGG, VMH, KEGG or MetaCyc, so a group may be only a fragment of its pathway.
The model names genes by KEGG entries, such as mct:MCR_1279. These are probably homologs, not this organism's own genes.

- Glycine + NAD + Tetrahydrofolate <=> NADH + CO2 + NH3 + 5-10-Methylenetetrahydrofolate in the cytosol. Aminomethyltransferase (EC 1.4.4.2, 1.8.1.4, 2.1.2.10), encoded by mct:MCR_1279 or pcay:FRD00_13045 or mct:MCR_1281 or mct:MCR_1283 or lte:JMUB4039_0651 or mct:MCR_0073.
- 2-Phosphoglycolate + H2O => Glycolate + Phosphate in the cytosol. Phosphoglycolate Phosphatase, Glyoxysomal (EC 3.1.3.18), encoded by mct:MCR_0365 or haf:C8233_08010.
- O2 + Glycolate => Glyoxalate + H2O2 in the cytosol. (S)-2-Hydroxy-Acid Oxidase (EC 1.1.3.15), encoded by tta:Theth_0349.
- D-threo-Isocitric acid <=> Succinate + Glyoxalate in the cytosol. ICL (EC 4.1.3.1), encoded by mct:MCR_1622.
- NAD + Glycolate <=> NADH + Glyoxalate + H+ in the cytosol. Glycolate dehydrogenase (NAD) (EC 1.1.1.26, 1.1.1.29, 1.1.99.14), encoded by mcat:MC25239_01463.
- NAD + Formate => NADH + CO2 in the cytosol. Nad+ Oxidoreductase (EC 1.17.1.9, 1.2.1.2), encoded by mbat:BN1208_1194.
- (R)-3-Hydroxybutanoyl-CoA <=> H2O + Crotonyl-CoA in the cytosol. (3R)-3-Hydroxybutanoyl-CoA hydro-lyase (EC 4.2.1.55), encoded by spae:E2C16_15565.
- 2 H2O2 => 2 H2O + O2 in the cytosol. CAT (EC 1.11.1.21, 1.11.1.6), encoded by mct:MCR_1464.

Genes: mct:MCR_1279, pcay:FRD00_13045, mct:MCR_1281, mct:MCR_1283, lte:JMUB4039_0651, mct:MCR_0073, mct:MCR_0365, haf:C8233_08010, mbat:BN1208_1194, tta:Theth_0349, mct:MCR_1622, spae:E2C16_15565, mcat:MC25239_01463, mct:MCR_1464

Subsystem: Glyoxylate and dicarboxylate metabolism